One subsystem of C_acetobutylicum (DriesClose/Validation-PaRMMoSaHN), a genome-scale metabolic model of an organism or community that the file does not name: 3 reactions and 1 gene.

1. N-acetyl-D-glucosamine 2-epimerase, EC 5.1.3.8
   N-Acetyl-D-glucosamine ⇌ N-Acetyl-D-mannosamine  (cytosol)
   Genes: BCPNCO_18100

2. N-acetyl-D-glucosamine 2-epimerase, EC 5.1.3.8
   N-Acetyl-beta-D-glucosamine ⇌ N-Acetyl-D-mannosamine  (cytosol)
   Genes: BCPNCO_18100

3. N-Acyl-D-glucosamine 2-epimerase, EC 5.1.3.8
   N-Acyl-D-glucosamine ⇌ N-Acyl-D-mannosamine  (cytosol)
   Genes: BCPNCO_18100

Subsystem: N-acetylneuraminate and N-acetylmannosamine degradation II